One subsystem of iEde2091 (ssbio/E_dermatitidis_model), a genome-scale metabolic model of an organism or community that the file does not name: 30 reactions.
The model file names no subsystems; reactions are grouped by the subsystem or pathway that their identifiers have in BiGG, VMH, KEGG or MetaCyc, so a group may be only a fragment of its pathway.

reaction | equation | compartment | EC | gene rule | PMID
L-Cystine Lysteine-lyase (deaminating) | H2O + L-Cystine <-> Pyruvate + NH3 + Thiocysteine | cytosol | - | - | -
3-SULFINYL-PYRUVATE-SPON-RXN | H2O + 3-Sulfinopyruvate <-> Pyruvate + Sulfite | cytosol | - | - | -
Acetyl-CoA:L-homoserine O-acetyltransferase | Acetyl-CoA + L-Homoserine -> CoA + O-Acetyl-L-homoserine | cytosol | - | - | -
O-Acetyl-L-homoserine succinate-lyase (adding cysteine) | L-Cysteine + O-Acetyl-L-homoserine -> Acetate + (2R)-2-azaniumyl-4-{[(2R)-2-azaniumyl-2-carboxylatoethyl]sulfanyl}butanoate | cytosol | - | - | -
O-Acetyl-L-homoserine acetate-lyase (adding methanethiol) | H2S + O-Acetyl-L-homoserine <-> Acetate + Homocysteine | cytosol | - | - | -
5-Methyltetrahydropteroyltri-L-glutamate:L-homocysteine | Homocysteine + 5-Methyltetrahydropteroyltri-L-glutamate -> L-Methionine + Tetrahydropteroyltri-L-glutamate | cytosol | - | - | -
ATP:L-methione S-adenosyltransferase | L-Methionine + H2O + ATP -> Phosphate + PPi + S-Adenosyl-L-methionine | cytosol | - | - | -
S-Adenosyl-L-methionine carboxy-lyase | H+ + S-Adenosyl-L-methionine -> CO2 + S-Adenosylmethioninamine | cytosol | - | - | -
S-Adenosylmethioninamine:putrescine 3-aminopropyltransferase | S-Adenosylmethioninamine + Putrescine -> 5-Methylthioadenosine + Spermidine | cytosol | - | - | -
5'-Methylthioadenosine:orthophosphate | Phosphate + 5-Methylthioadenosine -> Adenine + methylthioribose-1-phosphate | cytosol | - | - | -
5-Methylthio-5-deoxy-D-ribose-1-phosphate ketol-isomerase | methylthioribose-1-phosphate -> methylthioribulose-1-phosphate | cytosol | - | - | -
S-Methyl-5-thio-D-ribulose-1-phosphate hydro-lyase | methylthioribulose-1-phosphate -> H2O + 2,3-diketo5-methylthio-1-phosphopentane | cytosol | - | - | -
5-(Methylthio)-2,3-dioxopentyl-phosphate phosphohydrolase | H2O + 2,3-diketo5-methylthio-1-phosphopentane -> Phosphate + 1,2-dihydroxy-3-keto-5-methylthiopentene | cytosol | - | - | -
1,2-dihydroxy-5-(methylthio)pent-1-en-3-one:oxygen oxidoreductase | O2 + 1,2-dihydroxy-3-keto-5-methylthiopentene -> 4-methylthio 2-oxobutyrate + Formate | cytosol | - | - | -
2-keto-4-methylthiobutyrate transamination | L-Glutamate + 4-methylthio 2-oxobutyrate -> L-Methionine + 2-Oxoglutarate | cytosol | - | - | -
3-Sulfino-L-alanine:2-oxoglutarate aminotransferase | 2-Oxoglutarate + 3-Sulfinoalanine <-> L-Glutamate + 3-Sulfinopyruvate | cytosol | - | - | -
L-Methionine:oxygen oxidoreductase (deaminating) | L-Methionine + H2O + O2 <-> H2O2 + NH3 + 4-methylthio 2-oxobutyrate | cytosol | - | - | -
5-Methyltetrahydrofolate:L-homocysteine S-methyltransferase | Homocysteine + 5-Methyltetrahydrofolate <-> L-Methionine + Tetrahydrofolate | cytosol | - | - | -
S-Adenosylmethioninamine:putrescine 3-aminopropyltransferase | S-Adenosylmethioninamine + Spermidine -> 5-Methylthioadenosine + Spermine | cytosol | - | - | -
Beta-cystathionase | H2O + (2R)-2-azaniumyl-4-{[(2R)-2-azaniumyl-2-carboxylatoethyl]sulfanyl}butanoate -> Pyruvate + NH3 + Homocysteine | cytosol | - | - | -
serine O-acetyltransferase | L-Serine + Acetyl-CoA <-> CoA + O-Acetyl-L-serine | cytosol | - | - | -
O3-Acetyl-L-serine acetate-lyase (adding hydrogen sulfide) | H2S + O-Acetyl-L-serine -> L-Cysteine + Acetate | cytosol | - | - | -
L-Cysteine L-homocysteine-lyase (deaminating) | L-Cysteine + H2O -> Pyruvate + NH3 + H2S | cytosol | - | - | -
L-Cysteine:oxygen oxidoreductase | L-Cysteine + O2 -> 3-Sulfinoalanine | cytosol | - | - | -
4-O-succinyl-L-homoserine:L-cysteine S-(3-amino-3-carboxypropyl)transferase | L-Cysteine + O-Succinyl-L-homoserine -> Succinate + (2R)-2-azaniumyl-4-{[(2R)-2-azaniumyl-2-carboxylatoethyl]sulfanyl}butanoate | cytosol | - | - | -
NADPH:CoA-glutathione oxidoreductase | L-Cysteine + H+ + NADP + GSH <-> NADPH + S-Glutathionyl-L-cysteine | cytosol | - | - | -
5-Methylthio-5-deoxy-D-ribose-1-phosphate ketol-isomerase | methylthioribose-1-phosphate <-> methylthioribulose-1-phosphate | mitochondrial intermembrane space | - | - | -
1,2-dihydroxy-5-(methylthio)pent-1-en-3-one:oxygen oxidoreductase | O2 + 1,2-dihydroxy-3-keto-5-methylthiopentene <-> Formate + 4-methylthio 2-oxobutyrate | mitochondrial intermembrane space | - | - | -
L-Methionine:oxygen oxidoreductase (deaminating) | O2 + H2O + L-Methionine <-> NH3 + H2O2 + 4-methylthio 2-oxobutyrate | mitochondrial intermembrane space | - | - | -
2-keto-4-methylthiobutyrate transamination | L-Glutamate + 4-methylthio 2-oxobutyrate <-> 2-Oxoglutarate + L-Methionine | mitochondrial intermembrane space | - | - | -

Subsystem: Cysteine and methionine metabolism